A KEGG organism pathway
Organism: Balearica regulorum gibbericeps (East African grey crowned-crane) (Eukaryotes > Animals > Birds > other Neoaves)
The steps and any description are KEGG's general ones. This genome's genes are matched to them by orthology.
Only part of this genome's gene assignments is listed here.

[Reaction sequence 1]
(1) D-Fructose 6-phosphate => D-Glucosamine 6-phosphate. L-Glutamine + D-Fructose 6-phosphate <=> L-Glutamate + D-Glucosamine 6-phosphate (R00768, EC 2.6.1.16). Catalysed by glutamine---fructose-6-phosphate transaminase (isomerizing): GFPT1 (104630019), GFPT2 (104639287).
(2) D-Glucosamine 6-phosphate => N-Acetyl-D-glucosamine 6-phosphate. Acetyl-CoA + D-Glucosamine 6-phosphate <=> CoA + N-Acetyl-D-glucosamine 6-phosphate (R02058, EC 2.3.1.4). Catalysed by glucosamine-phosphate N-acetyltransferase: GNPNAT1 (104642128).
(3) N-Acetyl-D-glucosamine 6-phosphate <=> N-Acetyl-alpha-D-glucosamine 1-phosphate (R08193, EC 5.4.2.3). Catalysed by phosphoacetylglucosamine mutase: PGM3 (104637502).
(4) N-Acetyl-alpha-D-glucosamine 1-phosphate => UDP-N-acetyl-alpha-D-glucosamine. UTP + N-Acetyl-alpha-D-glucosamine 1-phosphate <=> Diphosphate + UDP-N-acetyl-alpha-D-glucosamine (R00416, EC 2.7.7.23). Catalysed by UDP-N-acetylglucosamine/UDP-N-acetylgalactosamine diphosphorylase: UAP1L1 (104630984), UAP1 (104635987).

[Reaction sequence 2]
(1) alpha-D-Glucose => alpha-D-Glucose 6-phosphate. ATP + alpha-D-Glucose <=> ADP + alpha-D-Glucose 6-phosphate (R01786, EC 2.7.1.1). Catalysed by hexokinase: HK3 (104634208), HK1 (104636348), HK2 (104638278), HKDC1 (104643053).
(2) alpha-D-Glucose 6-phosphate => D-Glucose 1-phosphate. D-Glucose 1-phosphate <=> alpha-D-Glucose 6-phosphate (R00959, EC 5.4.2.2). Catalysed by phosphoglucomutase: PGM1 (104630565); phosphoglucomutase / phosphopentomutase: PGM2 (104636096).
(3) D-Glucose 1-phosphate => UDP-glucose. UTP + D-Glucose 1-phosphate <=> Diphosphate + UDP-glucose (R00289, EC 2.7.7.9). Catalysed by UTP--glucose-1-phosphate uridylyltransferase: UGP2 (104637458).

[Reaction sequence 3]
(1) D-Mannose => D-Mannose 6-phosphate. ATP + D-Mannose <=> ADP + D-Mannose 6-phosphate (R01326, EC 2.7.1.1). Catalysed by hexokinase: HK3, HK1, HK2, HKDC1.
(2) D-Mannose 6-phosphate <=> D-Mannose 1-phosphate (R01818, EC 5.4.2.8). Catalysed by phosphomannomutase: PMM2 (104629917), PMM1 (104633586).
(3) D-Mannose 1-phosphate => GDP-mannose. GTP + D-Mannose 1-phosphate <=> Diphosphate + GDP-mannose (R00885, EC 2.7.7.13). Catalysed by mannose-1-phosphate guanylyltransferase: GMPPA (104643314).

[Reaction sequence 4]
(1) alpha-D-Galactose => alpha-D-Galactose 1-phosphate. ATP + alpha-D-Galactose <=> ADP + alpha-D-Galactose 1-phosphate (R01092, EC 2.7.1.6). Catalysed by galactokinase: GALK1 (104640864).
(2) alpha-D-Galactose 1-phosphate => UDP-alpha-D-galactose. UDP-glucose + alpha-D-Galactose 1-phosphate <=> D-Glucose 1-phosphate + UDP-alpha-D-galactose (R00955, EC 2.7.7.12). Catalysed by UDPglucose--hexose-1-phosphate uridylyltransferase: GALT (104633994).

[Reaction sequence 5 (genes listed for only part of it)]
(1) UDP-N-acetyl-alpha-D-glucosamine => N-Acetyl-D-mannosamine. UDP-N-acetyl-alpha-D-glucosamine + H2O <=> N-Acetyl-D-mannosamine + UDP (R00414, EC 3.2.1.183). Catalysed by bifunctional UDP-N-acetylglucosamine 2-epimerase / N-acetylmannosamine kinase: GNE (104629109).
(2) N-Acetyl-D-mannosamine => N-Acetyl-D-mannosamine 6-phosphate. ATP + N-Acetyl-D-mannosamine <=> ADP + N-Acetyl-D-mannosamine 6-phosphate (R02705, EC 2.7.1.60). Catalysed by bifunctional UDP-N-acetylglucosamine 2-epimerase / N-acetylmannosamine kinase: GNE.
(3) N-Acetyl-D-mannosamine 6-phosphate => N-Acetylneuraminate 9-phosphate. Reaction R04435.
(4) N-Acetylneuraminate 9-phosphate => N-Acetylneuraminate. N-Acetylneuraminate 9-phosphate + H2O <=> N-Acetylneuraminate + Orthophosphate (R01805, EC 3.1.3.29). Catalysed by N-acylneuraminate-9-phosphatase: NANP (104640064).
(5) N-Acetylneuraminate <=> CMP-N-acetylneuraminate. CTP + N-Acetylneuraminate <=> Diphosphate + CMP-N-acetylneuraminate (R01117, EC 2.7.7.43). Catalysed by N-acylneuraminate/3-deoxy-D-glycero-D-galacto-nononate cytidylyltransferase: CMAS (104635581).
(6) CMP-N-acetylneuraminate <=> CMP-N-glycoloylneuraminate. Reaction R01115.

[Reaction sequence 6 (genes listed for only part of it)]
(1) UDP-glucose => UDP-glucuronate. UDP-glucose + H2O + 2 NAD+ <=> UDP-glucuronate + 2 NADH + 2 H+ (R00286, EC 1.1.1.22). Catalysed by UDPglucose 6-dehydrogenase: UGDH (104638981).
(2) UDP-glucuronate => UDP-D-xylose. UDP-glucuronate <=> UDP-D-xylose + CO2 (R01384, EC 4.1.1.35). Catalysed by UDP-glucuronate decarboxylase: UXS1 (104636869).
(3) UDP-D-xylose <=> UDP-L-arabinose. Reaction R01473.

[Further reactions]
* dTDP-glucose => dTDP-4-oxo-6-deoxy-D-glucose. dTDP-glucose <=> dTDP-4-oxo-6-deoxy-D-glucose + H2O (R06513, EC 4.2.1.46). Catalysed by dTDP-glucose 4,6-dehydratase: TGDS (104633558).
* N-Acetyl-alpha-D-galactosamine 1-phosphate => UDP-N-acetyl-D-galactosamine. UTP + N-Acetyl-alpha-D-galactosamine 1-phosphate <=> Diphosphate + UDP-N-acetyl-D-galactosamine (R10183, EC 2.7.7.83). Catalysed by UDP-N-acetylglucosamine/UDP-N-acetylgalactosamine diphosphorylase: UAP1L1, UAP1.
* 3-Deoxy-D-glycero-D-galacto-non-2-ulopyranosonate => CMP-3-deoxy-D-glycero-D-galacto-non-2-ulopyranosonate. CTP + 3-Deoxy-D-glycero-D-galacto-non-2-ulopyranosonate <=> Diphosphate + CMP-3-deoxy-D-glycero-D-galacto-non-2-ulopyranosonate (R11441, EC 2.7.7.92). Catalysed by N-acylneuraminate/3-deoxy-D-glycero-D-galacto-nononate cytidylyltransferase: CMAS.
* GDP-4-dehydro-6-deoxy-D-mannose => GDP-L-fucose. GDP-L-fucose + NADP+ <=> GDP-4-dehydro-6-deoxy-D-mannose + NADPH + H+ (R05692, EC 1.1.1.271). Catalysed by GDP-L-fucose synthase: GFUS (104641212).
* UDP-glucose <=> UDP-alpha-D-galactose (R00291, EC 5.1.3.2). Catalysed by UDP-glucose 4-epimerase: GALE (104637557).
* L-Fucose 1-phosphate => GDP-L-fucose. GTP + L-Fucose 1-phosphate <=> Diphosphate + GDP-L-fucose (R01951, EC 2.7.7.30). Catalysed by fucose-1-phosphate guanylyltransferase: FPGT (104641252).
* alpha-D-Glucose 6-phosphate <=> D-Fructose 6-phosphate (R13199, EC 5.3.1.9). Catalysed by glucose-6-phosphate isomerase: GPI (104629639).
* D-Fructose => D-Fructose 6-phosphate. ATP + D-Fructose <=> ADP + D-Fructose 6-phosphate (R00760, EC 2.7.1.1). Catalysed by hexokinase: HK3, HK1, HK2, HKDC1.
* D-Glucosamine => D-Glucosamine 6-phosphate. ATP + D-Glucosamine <=> ADP + D-Glucosamine 6-phosphate (R01961, EC 2.7.1.1). Catalysed by hexokinase: HK3, HK1, HK2, HKDC1.
* N-Acetyl-D-galactosamine => N-Acetyl-alpha-D-galactosamine 1-phosphate. N-Acetyl-D-galactosamine + ATP <=> N-Acetyl-alpha-D-galactosamine 1-phosphate + ADP (R08967, EC 2.7.1.157). Catalysed by N-acetylgalactosamine kinase: GALK2 (104638937).

The pathway described above: Biosynthesis of nucleotide sugars - Balearica regulorum gibbericeps (East African grey crowned-crane)
KEGG pathway breg01250
Class: Pathway map

[Modules complete in this genome]
* UDP-Glc biosynthesis, Glc => UDP-Glc (M00549)
* UDP-Gal biosynthesis, Gal => UDP-Gal (M00554)
* UDP-GlcNAc biosynthesis, eukaryotes, Fru-6P => UDP-GlcNAc (M00892)
* GDP-Man biosynthesis, Man => GDP-Man (M01015)
